PC9.15_draft (dr-richard-barker/Myco_tissue_RNAseq): Methane metabolism
Organism: an organism or community that the file does not name
5 reactions and 11 genes.
The model file names no subsystems; reactions are grouped by the subsystem or pathway that their identifiers have in BiGG, VMH, KEGG or MetaCyc, so a group may be only a fragment of its pathway.

reaction | equation | compartment | EC | gene rule | PMID
rxn00377: S-Formylglutathione hydrolase | S-Formylglutathione + H2O ⇌ GSH + Formate + H+ | cytosol | 3.1.2.12 | KAJ8702373.1 | -
rxn04791: S-(hydroxymethyl)glutathione synthase | GSH + Formaldehyde ⇌ S-(Hydroxymethyl)glutathione | cytosol | 4.4.1.22 | KAJ8691144.1 | -
rxn00432: Methanol:oxygen oxidereductase | O2 + Methanol → H2O2 + Formaldehyde | cytosol | 1.1.3.13 | KAJ8689294.1 or KAJ8692989.1 or KAJ8692991.1 or KAJ8692992.1 or KAJ8701472.1 or KAJ8701473.1 | -
rxn00549: D-Fructose-1,6-bisphosphate 1-phosphohydrolase | D-fructose-1,6-bisphosphate + H2O ⇌ D-fructose-6-phosphate + Phosphate | cytosol | 3.1.3.11 | KAJ8700147.1 | -
rxn00786: D-fructose-1,6-bisphosphate D-glyceraldehyde-3-phosphate-lyase (glycerone-phosphate-forming) | D-fructose-1,6-bisphosphate ⇌ Glycerone-phosphate + Glyceraldehyde3-phosphate | cytosol | 4.1.2.13 | KAJ8691769.1 or KAJ8697567.1 | -